# Amino sugar and nucleotide sugar metabolism - Lacticaseibacillus paracasei W56
KEGG pathway lcw00520
Organism: Lacticaseibacillus paracasei W56 (Prokaryotes > Bacteria > Bacilli > Lacticaseibacillus)
Derived from the reference map by orthology, which does not show that the pathway is active here.
Class: Metabolism > Glycan biosynthesis and metabolism

UDP-MurNAc biosynthesis, Fru-6P => UDP-MurNAc (module M00995, complete in this genome):
1) D-Fructose 6-phosphate => D-Glucosamine 6-phosphate. L-Glutamine + D-Fructose 6-phosphate <=> L-Glutamate + D-Glucosamine 6-phosphate (R00768, EC 2.6.1.16). Catalysed by glutamine---fructose-6-phosphate transaminase (isomerizing): glmS (BN194_11560).
2) D-Glucosamine 6-phosphate <=> alpha-D-Glucosamine 1-phosphate. alpha-D-Glucosamine 1-phosphate <=> D-Glucosamine 6-phosphate (R02060, EC 5.4.2.10). Catalysed by phosphoglucosamine mutase: glmM (BN194_11550).
3) alpha-D-Glucosamine 1-phosphate => N-Acetyl-alpha-D-glucosamine 1-phosphate. Acetyl-CoA + alpha-D-Glucosamine 1-phosphate <=> CoA + N-Acetyl-alpha-D-glucosamine 1-phosphate (R05332, EC 2.3.1.157). Catalysed by bifunctional UDP-N-acetylglucosamine pyrophosphorylase / glucosamine-1-phosphate N-acetyltransferase: glmU (BN194_26940).
4) N-Acetyl-alpha-D-glucosamine 1-phosphate => UDP-N-acetyl-alpha-D-glucosamine. UTP + N-Acetyl-alpha-D-glucosamine 1-phosphate <=> Diphosphate + UDP-N-acetyl-alpha-D-glucosamine (R00416, EC 2.7.7.23). Catalysed by bifunctional UDP-N-acetylglucosamine pyrophosphorylase / glucosamine-1-phosphate N-acetyltransferase: glmU.
5) UDP-N-acetyl-alpha-D-glucosamine => UDP-N-acetyl-3-(1-carboxyvinyl)-D-glucosamine. Phosphoenolpyruvate + UDP-N-acetyl-alpha-D-glucosamine <=> UDP-N-acetyl-3-(1-carboxyvinyl)-D-glucosamine + Orthophosphate (R00660, EC 2.5.1.7). Catalysed by UDP-N-acetylglucosamine 1-carboxyvinyltransferase: murA2 (BN194_26780).
6) UDP-N-acetyl-3-(1-carboxyvinyl)-D-glucosamine => UDP-N-acetylmuramate. UDP-N-acetylmuramate + NAD+ <=> UDP-N-acetyl-3-(1-carboxyvinyl)-D-glucosamine + NADH + H+ (R03191, EC 1.3.1.98). Catalysed by UDP-N-acetylmuramate dehydrogenase: murB (BN194_11400). Alternatively: UDP-N-acetylmuramate + NADP+ <=> UDP-N-acetyl-3-(1-carboxyvinyl)-D-glucosamine + NADPH + H+ (R03192, EC 1.3.1.98). Catalysed by UDP-N-acetylmuramate dehydrogenase: murB.

UDP-Glc biosynthesis, Glc => UDP-Glc (module M00549, complete in this genome):
1) alpha-D-Glucose => alpha-D-Glucose 6-phosphate. ATP + alpha-D-Glucose <=> ADP + alpha-D-Glucose 6-phosphate (R01786, EC 2.7.1.2). Catalysed by glucokinase: glcK (BN194_18420).
2) alpha-D-Glucose 6-phosphate <=> D-Glucose 1-phosphate. D-Glucose 1-phosphate <=> alpha-D-Glucose 6-phosphate (R00959, EC 5.4.2.2). Catalysed by phosphoglucomutase: pgcA (BN194_10370).
3) D-Glucose 1-phosphate <=> UDP-glucose. UTP + D-Glucose 1-phosphate <=> Diphosphate + UDP-glucose (R00289, EC 2.7.7.9). Catalysed by UTP--glucose-1-phosphate uridylyltransferase: cap4C (BN194_12280).

UDP-Gal biosynthesis, Gal => UDP-Gal (module M00554, complete in this genome):
1) alpha-D-Galactose => alpha-D-Galactose 1-phosphate. ATP + alpha-D-Galactose <=> ADP + alpha-D-Galactose 1-phosphate (R01092, EC 2.7.1.6). Catalysed by galactokinase: galK (BN194_07340).
2) alpha-D-Galactose 1-phosphate <=> UDP-alpha-D-galactose. UDP-glucose + alpha-D-Galactose 1-phosphate <=> D-Glucose 1-phosphate + UDP-alpha-D-galactose (R00955, EC 2.7.7.12). Catalysed by UDPglucose--hexose-1-phosphate uridylyltransferase: galT (BN194_07370).

Further reactions:
D-Fructose 6-phosphate <=> D-Mannose 6-phosphate. D-Mannose 6-phosphate <=> D-Fructose 6-phosphate (R00772, EC 5.3.1.8). Catalysed by mannose-6-phosphate isomerase: pmi (BN194_02920), gmuF (BN194_06350).
UDP-glucose <=> UDP-alpha-D-galactose (R00291, EC 5.1.3.2). Catalysed by UDP-glucose 4-epimerase: galE (BN194_07350), BN194_21400.
D-Glucosamine 6-phosphate => D-Fructose 6-phosphate. D-Glucosamine 6-phosphate + H2O <=> D-Fructose 6-phosphate + Ammonia (R00765, EC 3.5.99.6). Catalysed by glucosamine-6-phosphate deaminase: nagB (BN194_30440).
N-Acetyl-D-glucosamine 6-phosphate => D-Glucosamine 6-phosphate. N-Acetyl-D-glucosamine 6-phosphate + H2O <=> D-Glucosamine 6-phosphate + Acetate (R02059, EC 3.5.1.25). Catalysed by N-acetylglucosamine-6-phosphate deacetylase: manD (BN194_02950), nagA (BN194_19890).
N-Acetyl-D-glucosamine => N-Acetyl-D-glucosamine 6-phosphate. Protein N(pi)-phospho-L-histidine + N-Acetyl-D-glucosamine <=> Protein histidine + N-Acetyl-D-glucosamine 6-phosphate (R05199, EC 2.7.1.193). Catalysed by sugar PTS system EIIA component: ptsG-1 (BN194_28320).
Chitobiose => N-Acetyl-D-glucosamine. Chitobiose + H2O <=> 2 N-Acetyl-D-glucosamine (R00022, EC 3.2.1.52). Catalysed by hexosaminidase: BN194_02910.
N-Acetylmuramate => N-Acetylmuramic acid 6-phosphate. N-Acetylmuramate + Protein N(pi)-phospho-L-histidine <=> N-Acetylmuramic acid 6-phosphate + Protein histidine (R08559, EC 2.7.1.192). Catalysed by sugar PTS system EIIA component: ptsG-1.
alpha-D-Glucose 6-phosphate <=> beta-D-Fructose 6-phosphate (R02740, EC 5.3.1.9). Catalysed by glucose-6-phosphate isomerase: pgi (BN194_12580).
alpha-D-Glucose 6-phosphate <=> D-Fructose 6-phosphate (R13199, EC 5.3.1.9). Catalysed by glucose-6-phosphate isomerase: pgi.
D-Glucose 1-phosphate <=> ADP-glucose. ATP + D-Glucose 1-phosphate <=> Diphosphate + ADP-glucose (R00948, EC 2.7.7.27). Catalysed by glucose-1-phosphate adenylyltransferase: glgD (BN194_21590), BN194_21600.
D-Glucose 1-phosphate => dTDP-glucose. dTTP + D-Glucose 1-phosphate <=> Diphosphate + dTDP-glucose (R02328, EC 2.7.7.24). Catalysed by glucose-1-phosphate thymidylyltransferase: rmlA (BN194_21360), rmlA_2 (BN194_21790).
D-Mannose => D-Mannose 6-phosphate. Protein N(pi)-phospho-L-histidine + D-Mannose <=> Protein histidine + D-Mannose 6-phosphate (R02630, EC 2.7.1.191). Catalysed by mannose PTS system EIIA component: BN194_03000, BN194_03950, BN194_06400, manX_3 (BN194_28670), BN194_28860; mannose PTS system EIIAB component: levE_4 (BN194_27770), manX_4 (BN194_28850), sorB_2 (BN194_29180), manX_5 (BN194_29720); mannose PTS system EIIC component: BN194_02980, BN194_03790, BN194_03930, BN194_04790, BN194_06370, sorA_3 (BN194_27780), BN194_28650, BN194_28840, sorA_4 (BN194_29710); mannose PTS system EIID component: manZ (BN194_02990), agaD (BN194_03800), manZ_2 (BN194_03920), agaD_2 (BN194_04800), manZ_5 (BN194_27790), manZ_6 (BN194_28640), manZ_7 (BN194_28820), manZ_8 (BN194_29190), manZ_9 (BN194_29700).
D-Glucose => alpha-D-Glucose 6-phosphate. Protein N(pi)-phospho-L-histidine + D-Glucose <=> Protein histidine + alpha-D-Glucose 6-phosphate (R02738, EC 2.7.1.199). Catalysed by sugar PTS system EIIA component: ptsG-1; maltose/glucose PTS system EIICB component: malX (BN194_28190).
N-Acetyl-D-galactosamine => N-Acetyl-D-galactosamine 6-phosphate. N-Acetyl-D-galactosamine + Protein N(pi)-phospho-L-histidine <=> N-Acetyl-D-galactosamine 6-phosphate + Protein histidine (R08366, EC 2.7.1.-). Catalysed by N-acetylgalactosamine PTS system EIIA component: BN194_04480, agaF (BN194_28020); N-acetylgalactosamine PTS system EIIB component: agaV (BN194_28040); N-acetylgalactosamine PTS system EIID component: agaD_3 (BN194_28030).
D-Galactosamine => D-Galactosamine 6-phosphate. D-Galactosamine + Protein N(pi)-phospho-L-histidine <=> D-Galactosamine 6-phosphate + Protein histidine (R08367, EC 2.7.1.-). Catalysed by N-acetylgalactosamine PTS system EIIA component: BN194_04480, agaF.

Modules complete in this genome:
UDP-Glc biosynthesis, Glc => UDP-Glc (M00549)
UDP-Gal biosynthesis, Gal => UDP-Gal (M00554)
UDP-GlcNAc biosynthesis, prokaryotes, Fru-6P => UDP-GlcNAc (M00909)
UDP-MurNAc biosynthesis, Fru-6P => UDP-MurNAc (M00995)
